De Novo Triacylglycerol Biosynthesis TG(20:3(8Z,11Z,14Z)/20:4(8Z,11Z,14Z,17Z)/22:4(7Z,10Z,13Z,16Z)) (SMP0035149, PW036051)

Organism: Homo sapiens
Category: Metabolite Pathway / Metabolic

Summary
A triglyceride (TG, triacylglycerol, TAG, or triacylglyceride) is an ester derived from glycerol and three fatty acids. Triglycerides are the main constituents of body fat in humans and other animals, as well as vegetable fat. They are also present in the blood to enable the bidirectional transference of adipose fat and blood glucose from the liver, and are a major component of human skin oils. (Wikipedia) De novo biosynthesis of triglycerides is also known as the phosphatidic acid pathway, and it is mainly associated with the liver and adipose tissue. All membrane-localized enzymes are coloured dark green in the image. First, dihydroxyacetone phosphate (or glycerone phosphate) from glycolysis is used by the cytosolic enzyme glycerol-3-phosphate dehydrogenase [NAD(+)] to synthesize sn-glycerol 3-phosphate. Second, the mitochondrial outer membrane enzyme glycerol-3-phosphate acyltransferase esterifies an acyl-group to the sn-1 position of sn-glycerol 3-phosphate to form 1-acyl-sn-glycerol 3-phosphate (lysophosphatidic acid or LPA). The next three steps are localized to the endoplasmic reticulum membrane. The enzyme 1-acyl-sn-glycerol-3-phosphate acyltransferase converts LPA into phosphatidic acid (1,2-diacyl-sn-glycerol 3-phosphate) by esterifying an acyl-group to the sn-2 position of the glycerol backbone. Next, magnesium-dependent phosphatidate phosphatase catalyzes the conversion of phosphatidic acid into diacylglycerol. Last, the enzyme diacylglycerol O-acyltransferase synthesizes triacylglycerol from diacylglycerol and a fatty acyl-CoA.

Reactions
1. NADH + Dihydroxyacetone phosphate + Hydrogen Ion => NAD + Glycerol 3-phosphate; catalysed by Glycerol-3-phosphate dehydrogenase [NAD(+)], cytoplasmic (GPD1)
2. Dihomo-gamma-Linolenoyl-CoA + Glycerol 3-phosphate => Coenzyme A + LPA(20:3(8Z,11Z,14Z)/0:0); catalysed by Glycerol-3-phosphate acyltransferase 1, mitochondrial (GPAM)
3. Eicosatetraenoyl-CoA + LPA(20:3(8Z,11Z,14Z)/0:0) => Coenzyme A + PA(20:3(8Z,11Z,14Z)/20:4(8Z,11Z,14Z,17Z)); catalysed by 1-acyl-sn-glycerol-3-phosphate acyltransferase alpha (AGPAT1)
4. Water + PA(20:3(8Z,11Z,14Z)/20:4(8Z,11Z,14Z,17Z)) => DG(20:3(8Z,11Z,14Z)/20:4(8Z,11Z,14Z,17Z)/0:0) + Phosphate; catalysed by Phosphatidate phosphatase LPIN1 (LPIN1)
5. DG(20:3(8Z,11Z,14Z)/20:4(8Z,11Z,14Z,17Z)/0:0) + Adrenoyl-CoA => Coenzyme A + TG(20:3(8Z,11Z,14Z)/20:4(8Z,11Z,14Z,17Z)/22:4(7Z,10Z,13Z,16Z)); catalysed by Diacylglycerol O-acyltransferase 1 (DGAT1)

Linked pathways
Glycolysis via Dihydroxyacetone phosphate

Proteins
Glycerol-3-phosphate acyltransferase 1, mitochondrial (GPAM, Q9HCL2); Glycerol-3-phosphate dehydrogenase [NAD(+)], cytoplasmic (GPD1, P21695); 1-acyl-sn-glycerol-3-phosphate acyltransferase alpha (AGPAT1, Q99943); Diacylglycerol O-acyltransferase 1 (DGAT1, O75907); Phosphatidate phosphatase LPIN1 (LPIN1, Q14693)

Metabolites
Adrenoyl-CoA; Coenzyme A; DG(20:3(8Z,11Z,14Z)/20:4(8Z,11Z,14Z,17Z)/0:0); Dihomo-gamma-Linolenoyl-CoA; Dihydroxyacetone phosphate; Eicosatetraenoyl-CoA; Glycerol 3-phosphate; Hydrogen Ion; LPA(20:3(8Z,11Z,14Z)/0:0); NAD; NADH; PA(20:3(8Z,11Z,14Z)/20:4(8Z,11Z,14Z,17Z)); Phosphate; TG(20:3(8Z,11Z,14Z)/20:4(8Z,11Z,14Z,17Z)/22:4(7Z,10Z,13Z,16Z)); Water

References
PMID 18238778, PMID 21873652, PMID 16214399, PMID 8944226, PMID 24549054, PMID 7772607, PMID 14702039, PMID 17974005